Pathway: Two-component system - Bordetella genomosp. 13
KEGG pathway bgm02020
Organism: Bordetella genomosp. 13 (Prokaryotes > Bacteria > Betaproteobacteria > Bordetella)
Derived from the reference map by orthology, which does not show that the pathway is active here.
Only part of this genome's gene assignments is listed here.
Class: Environmental Information Processing > Signal transduction

[Interactions and regulation (reference wiring, genes placed by orthology)]
  Orthophosphate is linked to CAL15_21545 [phoR] (relation type not given).
  Potassium cation is linked to CAL15_17080 [envZ]/CAL15_19070 [envZ] (relation type not given).
  Copper is linked to CAL15_08840 [cusS] group (CAL15_08840 [cusS], CAL15_12075 [cusS], CAL15_12135 [cusS], CAL15_13070 [cusS], CAL15_18305 [cusS]) (relation type not given).
  Potassium cation activates CAL15_17760 [kdpD].
  Nitrogen is linked to CAL15_06355 [glnL] and CAL15_22425 [ntrY] (relation type not given).
  Succinate/(S)-Malate/L-Aspartate is linked to CAL15_15445 [dctB] (relation type not given).
  The complex of CAL15_08005 [cheA]/CAL15_20425 [cheA] + CAL15_20680 [aer] group (CAL15_20680 [aer], CAL15_07865 [tsr], CAL15_17600 [tsr], CAL15_05635 [mcp], CAL15_06190 [mcp], CAL15_20430 [mcp]) activates CAL15_07985 [cheB]/CAL15_20455 [cheB] by phosphorylation.
  CAL15_07985 [cheB]/CAL15_20455 [cheB] inhibits CAL15_20680 [aer] group by demethylation.
  CAL15_20445 [cheR] activates CAL15_20680 [aer] group by methylation.
  Oxygen is linked to CAL15_05060 [fixL] (relation type not given).

[Genes]
  CAL15_11715: CcoQ/FixQ family Cbb3-type cytochrome c oxidase assembly chaperone [K00407]
  CAL15_02525: cytochrome d terminal oxidase subunit 1 [K00425; EC 7.1.1.7]
  CAL15_20445: SAM-dependent methyltransferase [K00575; EC 2.1.1.80]
  CAL15_00410: acetyl-CoA C-acetyltransferase [K00626; EC 2.3.1.9]
  CAL15_00425: acetyl-CoA C-acetyltransferase [K00626; EC 2.3.1.9]
  CAL15_08770: acetyl-CoA C-acetyltransferase [K00626; EC 2.3.1.9]
  CAL15_10940: acetyl-CoA C-acetyltransferase [K00626; EC 2.3.1.9]
  CAL15_11435: acetyl-CoA C-acetyltransferase [K00626; EC 2.3.1.9]
  CAL15_15490: alkaline phosphatase D [K01113; EC 3.1.3.1]
  CAL15_05605: glutaminase [K01425; EC 3.5.1.2]
  CAL15_17775: potassium-transporting ATPase subunit KdpA [K01546]
  CAL15_22950: UDP-N-acetylglucosamine 2-epimerase (non-hydrolyzing) [K01791; EC 5.1.3.14]
  CAL15_06520: sugar transporter [K01991]
  CAL15_12365: multidrug MFS transporter [K01991]
  CAL15_19695: hypothetical protein [K01991]
  CAL15_13345: phosphate ABC transporter substrate-binding protein PstS [K02040]
  CAL15_01100: heme A synthase [K02259; EC 1.17.99.9]
  CAL15_09835: Flp pilus assembly protein CpaB [K02279]
  fliA (CAL15_08035): RNA polymerase sigma factor FliA [K02405]
  CAL15_08040: flagellin [K02406]
  CAL15_08020: flagellar motor stator protein MotA [K02556]
  CAL15_08735: chemotaxis protein MotA [K02556]
  CAL15_09855: hypothetical protein [K02651]
  CAL15_05635: histidine kinase [K03406]
  CAL15_06190: chemotaxis protein [K03406]
  CAL15_20430: methyl-accepting chemotaxis protein [K03406]
  CAL15_08005: chemotaxis protein CheA [K03407; EC 2.7.13.3]
  CAL15_20425: chemotaxis protein CheA [K03407; EC 2.7.13.3]
  CAL15_07985: chemotaxis response regulator protein-glutamate methylesterase [K03412; EC 3.1.1.61, 3.5.1.44]
  CAL15_20455: chemotaxis response regulator protein-glutamate methylesterase [K03412; EC 3.1.1.61, 3.5.1.44]
  CAL15_20680: chemotaxis protein [K03776]
  CAL15_07865: methyl-accepting chemotaxis protein [K05874]
  CAL15_17600: chemotaxis protein [K05874]
  CAL15_02195: hypothetical protein [K07165]
  CAL15_19365: hypothetical protein [K07165]
  CAL15_19785: hypothetical protein [K07165]
  CAL15_23670: hypothetical protein [K07165]
  CAL15_21545: PAS domain-containing sensor histidine kinase [K07636; EC 2.7.13.3]
  CAL15_17080: two-component sensor histidine kinase [K07638; EC 2.7.13.3]
  CAL15_19070: ATPase [K07638; EC 2.7.13.3]
  CAL15_08840: hypothetical protein [K07644; EC 2.7.13.3]
  CAL15_12075: two-component sensor histidine kinase [K07644; EC 2.7.13.3]
  CAL15_12135: hypothetical protein [K07644; EC 2.7.13.3]
  CAL15_13070: two-component sensor histidine kinase [K07644; EC 2.7.13.3]
  CAL15_18305: two-component sensor histidine kinase [K07644; EC 2.7.13.3]
  CAL15_17760: two-component sensor histidine kinase [K07646; EC 2.7.13.3]
  CAL15_20145: sensor histidine kinase [K07649; EC 2.7.13.3]
  CAL15_23855: sensor histidine kinase [K07649; EC 2.7.13.3]
  CAL15_06355: PAS domain-containing sensor histidine kinase [K07708; EC 2.7.13.3]
  CAL15_21225: multidrug transporter subunit MdtB [K07788]
  CAL15_21220: multidrug transporter subunit MdtC [K07789]
  CAL15_01595: hypothetical protein [K07793]
  CAL15_07330: hypothetical protein [K07793]
  CAL15_11600: tripartite tricarboxylate transporter TctA [K07793]
  CAL15_20120: hypothetical protein [K07793]
  CAL15_23840: tripartite tricarboxylate transporter TctA [K07793]
  CAL15_11605: hypothetical protein [K07794]
  CAL15_20115: tricarboxylate transporter [K07794]
  CAL15_23845: hypothetical protein [K07794]
  CAL15_07305: ABC transporter substrate-binding protein [K07795]
  CAL15_11610: C4-dicarboxylate ABC transporter substrate-binding protein [K07795]
  CAL15_11690: LacI family transcriptional regulator [K07795]
  CAL15_18905: ABC transporter substrate-binding protein [K07795]
  CAL15_21845: 3-phosphoglycerate dehydrogenase [K07795]
  CAL15_23850: tricarboxylic transporter [K07795]
  CAL15_18220: heavy metal RND transporter [K07796]
  CAL15_21230: multidrug transporter subunit MdtA [K07799]
  CAL15_03525: hypothetical protein [K08738]
  CAL15_15445: hypothetical protein [K10125; EC 2.7.13.3]
  CAL15_15440: C4-dicarboxylate transporter DctA [K11103]
  CAL15_01050: ABC transporter substrate-binding protein [K11688]
  CAL15_04350: C4-dicarboxylate ABC transporter [K11688]
  CAL15_04520: C4-dicarboxylate ABC transporter [K11688]
  CAL15_06035: ABC transporter substrate-binding protein [K11688]
  CAL15_09170: C4-dicarboxylate ABC transporter [K11688]
  CAL15_12045: hypothetical protein [K11688]
  CAL15_12550: ABC transporter substrate-binding protein [K11688]
  CAL15_12655: C4-dicarboxylate ABC transporter substrate-binding protein [K11688]
  CAL15_12760: hypothetical protein [K11688]
  CAL15_13890: C4-dicarboxylate ABC transporter substrate-binding protein [K11688]
  CAL15_13930: transporter [K11688]
  CAL15_14115: C4-dicarboxylate ABC transporter [K11688]
  CAL15_21355: C4-dicarboxylate ABC transporter substrate-binding protein [K11688]
  CAL15_01040: C4-dicarboxylate ABC transporter permease [K11689]
  CAL15_04345: C4-dicarboxylate ABC transporter permease [K11689]
  CAL15_04515: C4-dicarboxylate ABC transporter permease [K11689]
  CAL15_06030: C4-dicarboxylate ABC transporter substrate-binding protein [K11689]
  CAL15_09160: TRAP transporter permease DctQ [K11689]
  CAL15_12515: C4-dicarboxylate ABC transporter substrate-binding protein [K11689]
  CAL15_13895: TRAP transporter permease DctQ [K11689]
  CAL15_13925: C4-dicarboxylate ABC transporter permease [K11689]
  CAL15_14120: hypothetical protein [K11689]
  CAL15_21345: hypothetical protein [K11689]
  CAL15_01045: L-dehydroascorbate transporter large permease subunit [K11690]
  CAL15_04340: hypothetical protein [K11690]
  CAL15_04510: hypothetical protein [K11690]
  CAL15_06025: C4-dicarboxylate ABC transporter [K11690]
  CAL15_09165: C4-dicarboxylate ABC transporter [K11690]
  CAL15_12510: C4-dicarboxylate ABC transporter [K11690]
  CAL15_13900: C4-dicarboxylate ABC transporter permease [K11690]
  CAL15_13920: hypothetical protein [K11690]
  CAL15_14125: C4-dicarboxylate ABC transporter [K11690]
  CAL15_21350: hypothetical protein [K11690]
  CAL15_21505: hypothetical protein [K12340]
  CAL15_22425: histidine kinase [K13598; EC 2.7.13.3]
  CAL15_05060: hypothetical protein [K14986; EC 2.7.13.3]
  CAL15_21695: sensor histidine kinase [K15011; EC 2.7.13.3]
  CAL15_12370: tyrosine protein kinase [K16692; EC 2.7.10.3]
  CAL15_12650: hypothetical protein [K21393]
  CAL15_09445: protein tyrosine phosphatase [K25307; EC 3.1.3.48]
